Novobiocin biosynthesis - Chlorobium phaeobacteroides DSM 266
KEGG pathway cph00401
Organism: Chlorobium phaeobacteroides DSM 266 (Prokaryotes > Bacteria > Chlorobiota > Chlorobium)
Projected from a reference pathway through KEGG orthologs, so not all of it need apply to this organism.
Class: Metabolism > Biosynthesis of other secondary metabolites

Reactions:
* L-Tyrosine <=> 3-(4-Hydroxyphenyl)pyruvate. L-Tyrosine + 2-Oxoglutarate <=> 3-(4-Hydroxyphenyl)pyruvate + L-Glutamate (R00734, EC 2.6.1.1, 2.6.1.9). Catalysed by aspartate aminotransferase: Cpha266_1014; histidinol-phosphate aminotransferase: Cpha266_1412.
* Prephenate => 3-(4-Hydroxyphenyl)pyruvate. Prephenate + NAD+ <=> 3-(4-Hydroxyphenyl)pyruvate + CO2 + NADH + H+ (R01728, EC 1.3.1.12). Catalysed by prephenate dehydrogenase: Cpha266_2572.
